A KEGG organism pathway
Organism: Prodigiosinella confusarubida ATCC 39006 (Prokaryotes > Bacteria > Enterobacteria > Prodigiosinella) (part 10 of 10)
The steps and any description are KEGG's general ones. This genome's genes are matched to them by orthology.

## Further reactions
  Nicotinamide-beta-riboside <=> Nicotinamide. Nicotinamide-beta-riboside + Orthophosphate <=> Nicotinamide + alpha-D-Ribose 1-phosphate (R02294, EC 2.4.2.1). Catalysed by purine-nucleoside phosphorylase: deoD.
  Nicotinamide-beta-riboside <=> Nicotinamide D-ribonucleotide. Nicotinamide D-ribonucleotide + H2O <=> Nicotinamide-beta-riboside + Orthophosphate (R02323, EC 3.1.3.5). Catalysed by 5'-nucleotidase: CWC46_00135.
  Nicotinamide D-ribonucleotide <=> NAD+. NAD+ + H2O <=> AMP + Nicotinamide D-ribonucleotide (R00103, EC 3.6.1.22, 3.6.1.9). Catalysed by NAD+ diphosphatase: CWC46_02290; nucleoside triphosphate diphosphatase: CWC46_07255.
  Nicotinamide D-ribonucleotide <=> NAD+. ATP + Nicotinamide D-ribonucleotide <=> Diphosphate + NAD+ (R00137, EC 2.7.7.1, 2.7.7.18). Catalysed by nicotinate-nucleotide adenylyltransferase: CWC46_18360; HTH-type transcriptional regulator, transcriptional repressor of NAD biosynthesis genes: CWC46_22590.
  Nicotinamide D-ribonucleotide <=> Nicotinate D-ribonucleotide. Nicotinamide D-ribonucleotide + H2O <=> Nicotinate D-ribonucleotide + Ammonia (R02322, EC 3.5.1.42). Catalysed by nicotinamide-nucleotide amidase: CWC46_08290.
  Nicotinamide-beta-riboside <=> Nicotinamide D-ribonucleotide. ATP + Nicotinamide-beta-riboside <=> ADP + Nicotinamide D-ribonucleotide (R02324, EC 2.7.1.22). Catalysed by HTH-type transcriptional regulator, transcriptional repressor of NAD biosynthesis genes: CWC46_22590.
  L-Rhamnose <=> L-Rhamnulose (R02437, EC 5.3.1.14). Catalysed by L-rhamnose isomerase: CWC46_22650.
  L-Rhamnulose <=> L-Rhamnulose 1-phosphate. ATP + L-Rhamnulose <=> ADP + L-Rhamnulose 1-phosphate (R03014, EC 2.7.1.5). Catalysed by rhamnulokinase: CWC46_22645.
  L-Rhamnulose 1-phosphate <=> Glycerone phosphate. L-Rhamnulose 1-phosphate <=> Glycerone phosphate + (S)-Lactaldehyde (R02263, EC 4.1.2.19). Catalysed by rhamnulose-1-phosphate aldolase: CWC46_22655.
  L-Rhamnonate <=> 2-Dehydro-3-deoxy-L-rhamnonate. L-Rhamnonate <=> 2-Dehydro-3-deoxy-L-rhamnonate + H2O (R03774, EC 4.2.1.90). Catalysed by L-rhamnonate dehydratase: CWC46_21735.
  2-Dehydro-3-deoxy-L-rhamnonate <=> (S)-Lactaldehyde. 2-Dehydro-3-deoxy-L-rhamnonate <=> (S)-Lactaldehyde + Pyruvate (R02261, EC 4.1.2.53). Catalysed by 2-dehydro-3-deoxy-L-rhamnonate aldolase: CWC46_21745.
  Deoxycytidine <=> Deoxyuridine. Deoxycytidine + H2O <=> Deoxyuridine + Ammonia (R02485, EC 3.5.4.5). Catalysed by cytidine deaminase: CWC46_11220.
  Deoxyuridine <=> dUMP. dUMP + H2O <=> Deoxyuridine + Orthophosphate (R02102, EC 3.1.3.5, 3.1.3.89). Catalysed by 5'-nucleotidase: CWC46_00135; 5'-deoxynucleotidase: CWC46_10430.
  Deoxyuridine <=> Uracil. Deoxyuridine + Orthophosphate <=> Uracil + 2-Deoxy-D-ribose 1-phosphate (R02484, EC 2.4.2.3, 2.4.2.4, 2.4.2.1). Catalysed by uridine phosphorylase: CWC46_01960; thymidine phosphorylase: deoA; purine-nucleoside phosphorylase: deoD.
  (R)-Lactaldehyde <=> Methylglyoxal. (R)-Lactaldehyde + NAD+ <=> Methylglyoxal + NADH + H+ (R02527, EC 1.1.1.79). Catalysed by glyoxylate/hydroxypyruvate reductase: CWC46_17070.
  (R)-S-Lactoylglutathione <=> Methylglyoxal. (R)-S-Lactoylglutathione <=> Glutathione + Methylglyoxal (R02530, EC 4.4.1.5). Catalysed by lactoylglutathione lyase: CWC46_08065, CWC46_12255.
  Mannitol <=> D-Mannitol 1-phosphate. Protein N(pi)-phospho-L-histidine + Mannitol <=> Protein histidine + D-Mannitol 1-phosphate (R02704, EC 2.7.1.197). Catalysed by mannitol PTS system EIICBA or EIICB component: CWC46_01415.
  beta-D-Fructose 6-phosphate <=> alpha-D-Glucose 6-phosphate. alpha-D-Glucose 6-phosphate <=> beta-D-Fructose 6-phosphate (R02740, EC 5.3.1.9). Catalysed by glucose-6-phosphate isomerase: CWC46_05615.
  2-Deoxy-D-ribose 1-phosphate <=> 2-Deoxy-D-ribose 5-phosphate (R02749, EC 5.4.2.7). Catalysed by phosphopentomutase: deoB.
  2-Deoxy-D-ribose 5-phosphate <=> D-Glyceraldehyde 3-phosphate. 2-Deoxy-D-ribose 5-phosphate <=> D-Glyceraldehyde 3-phosphate + Acetaldehyde (R01066, EC 4.1.2.4). Catalysed by deoxyribose-phosphate aldolase: CWC46_21925.
  2-Deoxy-D-ribose 5-phosphate <=> Deoxyribose. 2-Deoxy-D-ribose 5-phosphate + ADP <=> Deoxyribose + ATP (R02750, EC 2.7.1.15). Catalysed by ribokinase: CWC46_00710, CWC46_01455, CWC46_02455.
  3-Oxoacyl-[acyl-carrier protein] <=> (3R)-3-Hydroxyacyl-[acyl-carrier protein]. (3R)-3-Hydroxyacyl-[acyl-carrier protein] + NADP+ <=> 3-Oxoacyl-[acyl-carrier protein] + NADPH + H+ (R02767, EC 1.1.1.100). Catalysed by 3-oxoacyl-[acyl-carrier protein] reductase: CWC46_01930, CWC46_01935, CWC46_02670, CWC46_11780, CWC46_17545.
  (3R)-3-Hydroxyacyl-[acyl-carrier protein] <=> trans-2,3-Dehydroacyl-[acyl-carrier protein]. (3R)-3-Hydroxyacyl-[acyl-carrier protein] <=> trans-2,3-Dehydroacyl-[acyl-carrier protein] + H2O (R10208, EC 4.2.1.59). Catalysed by 3-hydroxyacyl-[acyl-carrier protein] dehydratase / trans-2-decenoyl-[acyl-carrier protein] isomerase: CWC46_11660; 3-hydroxyacyl-[acyl-carrier-protein] dehydratase: fabZ.
  UDP-N-acetylmuramoyl-L-alanine <=> UDP-N-acetylmuramoyl-L-alanyl-D-glutamate. ATP + UDP-N-acetylmuramoyl-L-alanine + D-Glutamate <=> ADP + Orthophosphate + UDP-N-acetylmuramoyl-L-alanyl-D-glutamate (R02783, EC 6.3.2.9). Catalysed by UDP-N-acetylmuramoylalanine--D-glutamate ligase: CWC46_06150.
  UDP-N-acetylmuramoyl-L-alanyl-gamma-D-glutamyl-L-lysine <=> UDPMurNAc(oyl-L-Ala-D-gamma-Glu-L-Lys-D-Ala-D-Ala). ATP + UDP-N-acetylmuramoyl-L-alanyl-gamma-D-glutamyl-L-lysine + D-Alanyl-D-alanine <=> ADP + Orthophosphate + UDPMurNAc(oyl-L-Ala-D-gamma-Glu-L-Lys-D-Ala-D-Ala) (R04573, EC 6.3.2.10). Catalysed by UDP-N-acetylmuramoyl-tripeptide--D-alanyl-D-alanine ligase: CWC46_06140.
  UDPMurNAc(oyl-L-Ala-D-gamma-Glu-L-Lys-D-Ala-D-Ala) <=> MurAc(oyl-L-Ala-D-gamma-Glu-L-Lys-D-Ala-D-Ala)-diphospho-undecaprenol. UDPMurNAc(oyl-L-Ala-D-gamma-Glu-L-Lys-D-Ala-D-Ala) + di-trans,poly-cis-Undecaprenyl phosphate <=> UMP + MurAc(oyl-L-Ala-D-gamma-Glu-L-Lys-D-Ala-D-Ala)-diphospho-undecaprenol (R05629, EC 2.7.8.13). Catalysed by phospho-N-acetylmuramoyl-pentapeptide-transferase: CWC46_06145.
  MurAc(oyl-L-Ala-D-gamma-Glu-L-Lys-D-Ala-D-Ala)-diphospho-undecaprenol <=> Undecaprenyl-diphospho-N-acetylmuramoyl-(N-acetylglucosamine)-L-alanyl-gamma-D-glutamyl-L-lysyl-D-alanyl-D-alanine. MurAc(oyl-L-Ala-D-gamma-Glu-L-Lys-D-Ala-D-Ala)-diphospho-undecaprenol + UDP-N-acetyl-alpha-D-glucosamine <=> Undecaprenyl-diphospho-N-acetylmuramoyl-(N-acetylglucosamine)-L-alanyl-gamma-D-glutamyl-L-lysyl-D-alanyl-D-alanine + UDP (R05662, EC 2.4.1.227). Catalysed by UDP-N-acetylglucosamine--N-acetylmuramyl-(pentapeptide) pyrophosphoryl-undecaprenol N-acetylglucosamine transferase: murG.
  XTP <=> Xanthosine 5'-phosphate. XTP + H2O <=> Xanthosine 5'-phosphate + Diphosphate (R02720, EC 3.6.1.66). Catalysed by XTP/dITP diphosphohydrolase: rdgB.
  Pantetheine <=> Pantetheine 4'-phosphate. ATP + Pantetheine <=> ADP + Pantetheine 4'-phosphate (R02971, EC 2.7.1.33). Catalysed by type I pantothenate kinase: CWC46_02415.
  UDP-N-acetylmuramoyl-L-alanine <=> UDP-N-acetylmuramate. ATP + UDP-N-acetylmuramate + L-Alanine <=> ADP + Orthophosphate + UDP-N-acetylmuramoyl-L-alanine (R03193, EC 6.3.2.8). Catalysed by UDP-N-acetylmuramate--alanine ligase: CWC46_06165.
  O-Acetyl-L-homoserine <=> L-Cystathionine. O-Acetyl-L-homoserine + L-Cysteine <=> L-Cystathionine + Acetate (R03217, EC 2.5.1.48). Catalysed by cystathionine gamma-synthase: CWC46_03585.
  4-Trimethylammoniobutanal <=> 4-Trimethylammoniobutanoate. 4-Trimethylammoniobutanal + NAD+ + H2O <=> 4-Trimethylammoniobutanoate + NADH + H+ (R03283, EC 1.2.1.3). Catalysed by aldehyde dehydrogenase (NAD+): CWC46_09200, CWC46_17115, CWC46_22080.
  (R)-3-(4-Hydroxyphenyl)lactate <=> 3-(4-Hydroxyphenyl)pyruvate. (R)-3-(4-Hydroxyphenyl)lactate + NAD+ <=> 3-(4-Hydroxyphenyl)pyruvate + NADH + H+ (R03337, EC 1.1.1.237). Catalysed by hydroxycarboxylate dehydrogenase B: CWC46_11825.
  (R)-3-(4-Hydroxyphenyl)lactate <=> 3-(4-Hydroxyphenyl)pyruvate. (R)-3-(4-Hydroxyphenyl)lactate + NADP+ <=> 3-(4-Hydroxyphenyl)pyruvate + NADPH + H+ (R03339, EC 1.1.1.237). Catalysed by hydroxycarboxylate dehydrogenase B: CWC46_11825.
  3-(2,3-Dihydroxyphenyl)propanoate <=> 2-Hydroxy-6-oxonona-2,4-diene-1,9-dioate. 3-(2,3-Dihydroxyphenyl)propanoate + Oxygen <=> 2-Hydroxy-6-oxonona-2,4-diene-1,9-dioate (R04376, EC 1.13.11.16). Catalysed by 2,3-dihydroxyphenylpropionate 1,2-dioxygenase: mhpB.
  Carbamate <=> Carbamoyl phosphate. ATP + Carbamate <=> ADP + Carbamoyl phosphate (R01395, EC 2.7.2.2, 6.3.5.5). Catalysed by carbamate kinase: arcC; carbamoyl-phosphate synthase large subunit: carB; carbamoyl-phosphate synthase small subunit: CWC46_05905.
  D-Allose <=> D-Allose 6-phosphate. ATP + D-Allose <=> ADP + D-Allose 6-phosphate (R03576, EC 2.7.1.55). Catalysed by allose kinase: CWC46_10750.
  D-Allose 6-phosphate <=> D-Allulose 6-phosphate (R09030, EC 5.3.1.6). Catalysed by ribose 5-phosphate isomerase B: rpiB.
  D-Allulose 6-phosphate <=> D-Fructose 6-phosphate (R09031, EC 5.1.3.-). Catalysed by D-allulose-6-phosphate 3-epimerase: CWC46_10745.
  L-Selenocysteine <=> L-Alanine + Hydrogen selenide. L-Selenocysteine + Reduced acceptor <=> Hydrogen selenide + L-Alanine + Acceptor (R03599, EC 4.4.1.16). Catalysed by cysteine desulfurase / selenocysteine lyase: CWC46_12105.
  Selenophosphoric acid <=> L-Selenocysteinyl-tRNA(Sec). L-Seryl-tRNA(Sec) + Selenophosphoric acid <=> L-Selenocysteinyl-tRNA(Sec) + Orthophosphate (R08219, EC 2.9.1.1). Catalysed by L-seryl-tRNA(Ser) seleniumtransferase: CWC46_13085.
  Linoleate <=> Phosphatidylcholine. Phosphatidylcholine + H2O <=> 1-Acyl-sn-glycero-3-phosphocholine + Linoleate (R07064, EC 3.1.1.4). Catalysed by phospholipase A1/A2: CWC46_04130.
  Glutaminyl-tRNA <=> L-Glutamine. ATP + L-Glutamine + tRNA(Gln) <=> AMP + Diphosphate + Glutaminyl-tRNA (R03652, EC 6.1.1.18). Catalysed by glutaminyl-tRNA synthetase: CWC46_18230.
  Phylloquinone <=> Phylloquinol. Phylloquinone + NADH + H+ <=> Phylloquinol + NAD+ (R03816, EC 1.6.5.2). Catalysed by NAD(P)H dehydrogenase (quinone): CWC46_11185; NAD(P)H dehydrogenase (quinone): CWC46_09365, CWC46_13485.
  Glutaminyl-tRNA <=> L-Glutamyl-tRNA(Gln). Glutaminyl-tRNA + L-Glutamate + Orthophosphate + ADP <=> L-Glutamyl-tRNA(Gln) + L-Glutamine + ATP + H2O (R03905, EC 6.3.5.7). Catalysed by aspartyl-tRNA(Asn)/glutamyl-tRNA(Gln) amidotransferase subunit A: CWC46_01915.
  3-Hydroxyisovaleryl-CoA <=> 3-Methylcrotonyl-CoA. 3-Hydroxyisovaleryl-CoA <=> 3-Methylcrotonyl-CoA + H2O (R04137, EC 4.2.1.17). Catalysed by 3-hydroxyacyl-CoA dehydrogenase / enoyl-CoA hydratase / 3-hydroxybutyryl-CoA epimerase: CWC46_10205; 3-hydroxyacyl-CoA dehydrogenase / enoyl-CoA hydratase / 3-hydroxybutyryl-CoA epimerase / enoyl-CoA isomerase: CWC46_00965.
  alpha-D-Galactosyl-(1->4)-beta-D-galactosyl-(1->4)-beta-D-glucosyl-(1<->1)-ceramide <=> Lactosylceramide. alpha-D-Galactosyl-(1->4)-beta-D-galactosyl-(1->4)-beta-D-glucosyl-(1<->1)-ceramide + H2O <=> D-Galactose + Lactosylceramide (R03618, EC 3.2.1.22). Catalysed by alpha-galactosidase: CWC46_17135.
  (2S,3S)-3-Hydroxy-2-methylbutanoyl-CoA <=> 2-Methylacetoacetyl-CoA. (2S,3S)-3-Hydroxy-2-methylbutanoyl-CoA + NAD+ <=> 2-Methylacetoacetyl-CoA + NADH + H+ (R04203, EC 1.1.1.35). Catalysed by 3-hydroxyacyl-CoA dehydrogenase / enoyl-CoA hydratase / 3-hydroxybutyryl-CoA epimerase: CWC46_10205; 3-hydroxyacyl-CoA dehydrogenase / enoyl-CoA hydratase / 3-hydroxybutyryl-CoA epimerase / enoyl-CoA isomerase: CWC46_00965.
  (2S,3S)-3-Hydroxy-2-methylbutanoyl-CoA <=> 2-Methylbut-2-enoyl-CoA. (2S,3S)-3-Hydroxy-2-methylbutanoyl-CoA <=> 2-Methylbut-2-enoyl-CoA + H2O (R04204, EC 4.2.1.17). Catalysed by 3-hydroxyacyl-CoA dehydrogenase / enoyl-CoA hydratase / 3-hydroxybutyryl-CoA epimerase: CWC46_10205; 3-hydroxyacyl-CoA dehydrogenase / enoyl-CoA hydratase / 3-hydroxybutyryl-CoA epimerase / enoyl-CoA isomerase: CWC46_00965.
  2-Methylbut-2-enoyl-CoA <=> (S)-2-Methylbutanoyl-CoA. (S)-2-Methylbutanoyl-CoA + Acceptor <=> 2-Methylbut-2-enoyl-CoA + Reduced acceptor (R03172, EC 1.3.8.7). Catalysed by acyl-CoA dehydrogenase: CWC46_16195.
  (1E)-4-Oxobut-1-ene-1,2,4-tricarboxylate <=> (1E,3E)-4-Hydroxybuta-1,3-diene-1,2,4-tricarboxylate (R07839, EC 5.3.2.8). Catalysed by 4-oxalomesaconate tautomerase: CWC46_20455.
  4-Carboxy-4-hydroxy-2-oxoadipate <=> (1E)-4-Oxobut-1-ene-1,2,4-tricarboxylate. 4-Carboxy-4-hydroxy-2-oxoadipate <=> (1E)-4-Oxobut-1-ene-1,2,4-tricarboxylate + H2O (R04478, EC 4.2.1.83). Catalysed by 4-oxalomesaconate hydratase: CWC46_20445.
  3-(3-Hydroxyphenyl)propanoic acid <=> 3-(2,3-Dihydroxyphenyl)propanoate. 3-(3-Hydroxyphenyl)propanoic acid + Oxygen + NADH + H+ <=> 3-(2,3-Dihydroxyphenyl)propanoate + H2O + NAD+ (R06786, EC 1.14.13.127). Catalysed by 3-(3-hydroxy-phenyl)propionate hydroxylase: mhpA.
  5-Hydroxyindoleacetaldehyde <=> 5-Hydroxyindoleacetate. 5-Hydroxyindoleacetaldehyde + NAD+ + H2O <=> 5-Hydroxyindoleacetate + H+ + NADH (R04903, EC 1.2.1.3). Catalysed by aldehyde dehydrogenase (NAD+): CWC46_09200, CWC46_17115, CWC46_22080.
  L-Selenocysteine <=> L-Selenocystathionine. O-Phosphorylhomoserine + L-Selenocysteine <=> L-Selenocystathionine + Orthophosphate (R04944, EC 2.5.1.48). Catalysed by cystathionine gamma-synthase: CWC46_03585.
  L-Selenocystathionine <=> Selenohomocysteine. L-Selenocystathionine + H2O <=> Selenohomocysteine + Ammonia + Pyruvate (R04941, EC 4.4.1.13). Catalysed by cysteine-S-conjugate beta-lyase: CWC46_04990.
  Selenohomocysteine <=> L-Selenomethionine. Selenohomocysteine + 5-Methyltetrahydropteroyltri-L-glutamate <=> L-Selenomethionine + Tetrahydropteroyltri-L-glutamate (R09365, EC 2.1.1.13, 2.1.1.14). Catalysed by 5-methyltetrahydrofolate--homocysteine methyltransferase: CWC46_04960; 5-methyltetrahydropteroyltriglutamate--homocysteine methyltransferase: CWC46_01905, CWC46_19230.
  L-Selenomethionine <=> Selenomethionyl-tRNA(Met). ATP + L-Selenomethionine + tRNA(Met) <=> AMP + Diphosphate + Selenomethionyl-tRNA(Met) (R04773, EC 6.1.1.10). Catalysed by methionyl-tRNA synthetase: metG (CWC46_17895).
  L-Selenocysteine <=> L-Selenocystathionine. O-Succinyl-L-homoserine + L-Selenocysteine <=> L-Selenocystathionine + Succinate (R04946, EC 2.5.1.48). Catalysed by cystathionine gamma-synthase: CWC46_03585.
  trans-3-Chloroacrylic acid <=> trans-3-Chloroallyl aldehyde. trans-3-Chloroallyl aldehyde + H2O <=> trans-3-Chloroacrylic acid + 2 H+ (R05237, EC 1.2.1.3). Catalysed by aldehyde dehydrogenase (NAD+): CWC46_09200, CWC46_17115, CWC46_22080.
  trans-3-Chloroallyl aldehyde <=> trans-3-Chloro-2-propene-1-ol. trans-3-Chloro-2-propene-1-ol + NAD+ <=> trans-3-Chloroallyl aldehyde + NADH + H+ (R05233, EC 1.1.1.1). Catalysed by S-(hydroxymethyl)glutathione dehydrogenase / alcohol dehydrogenase: CWC46_16060; acetaldehyde dehydrogenase / alcohol dehydrogenase: CWC46_13950; alcohol dehydrogenase: CWC46_16865.
  cis-3-Chloroacrylic acid <=> cis-3-Chloroallyl aldehyde. cis-3-Chloroallyl aldehyde + H2O <=> cis-3-Chloroacrylic acid + 2 H+ (R05238, EC 1.2.1.3). Catalysed by aldehyde dehydrogenase (NAD+): CWC46_09200, CWC46_17115, CWC46_22080.
  cis-3-Chloroallyl aldehyde <=> cis-3-Chloro-2-propene-1-ol. cis-3-Chloro-2-propene-1-ol + NAD+ <=> cis-3-Chloroallyl aldehyde + NADH + H+ (R05234, EC 1.1.1.1). Catalysed by S-(hydroxymethyl)glutathione dehydrogenase / alcohol dehydrogenase: CWC46_16060; acetaldehyde dehydrogenase / alcohol dehydrogenase: CWC46_13950; alcohol dehydrogenase: CWC46_16865.
  Chloroacetic acid <=> Chloroacetaldehyde. Chloroacetaldehyde + NAD+ + H2O <=> Chloroacetic acid + NADH + H+ (R05286, EC 1.2.1.3). Catalysed by aldehyde dehydrogenase (NAD+): CWC46_09200, CWC46_17115, CWC46_22080.
  Chloroacetic acid <=> Glycolate. Chloroacetic acid + H2O <=> Glycolate + Hydrochloric acid (R05287, EC 3.8.1.2). Catalysed by 2-haloacid dehalogenase: CWC46_17110, CWC46_17495.
  cis-2-Chloro-4-carboxymethylenebut-2-en-1,4-olide <=> 2-Chloromaleylacetate. cis-2-Chloro-4-carboxymethylenebut-2-en-1,4-olide + H2O <=> 2-Chloromaleylacetate (R05511, EC 3.1.1.45). Catalysed by carboxymethylenebutenolidase: CWC46_01955.
  D-Galactarate <=> 5-Dehydro-4-deoxy-D-glucarate. D-Galactarate <=> 5-Dehydro-4-deoxy-D-glucarate + H2O (R05608, EC 4.2.1.42). Catalysed by galactarate dehydratase: garD (CWC46_07205).
  Reduced riboflavin <=> Riboflavin. Reduced riboflavin + NADP+ <=> Riboflavin + NADPH + H+ (R05707, EC 1.5.1.41). Catalysed by NAD(P)H-flavin reductase: CWC46_00975.
  D-Sorbitol <=> Sorbitol 6-phosphate. Protein N(pi)-phospho-L-histidine + D-Sorbitol <=> Protein histidine + Sorbitol 6-phosphate (R05820, EC 2.7.1.198). Catalysed by glucitol/sorbitol PTS system EIIA component: CWC46_03100; glucitol/sorbitol PTS system EIIB component: srlE (CWC46_03095); glucitol/sorbitol PTS system EIIC component: srlA (CWC46_03090).
  Sorbitol 6-phosphate <=> D-Fructose 6-phosphate. Sorbitol 6-phosphate + NAD+ <=> D-Fructose 6-phosphate + NADH + H+ (R07133, EC 1.1.1.140). Catalysed by sorbitol-6-phosphate 2-dehydrogenase: CWC46_03105.
  (R,R)-Tartaric acid <=> 2-Hydroxy-3-oxosuccinate. (R,R)-Tartaric acid + NAD+ <=> 2-Hydroxy-3-oxosuccinate + NADH + H+ (R06180, EC 1.1.1.93). Catalysed by tartrate dehydrogenase/decarboxylase / D-malate dehydrogenase: CWC46_20815.
  Quinate <=> 3-Dehydroquinate. Quinate + NADP+ <=> 3-Dehydroquinate + NADPH + H+ (R06846, EC 1.1.1.282). Catalysed by quinate/shikimate dehydrogenase: CWC46_11050.
  1-(1-Alkenyl)-sn-glycero-3-phosphoethanolamine <=> O-1-Alk-1-enyl-2-acyl-sn-glycero-3-phosphoethanolamine. O-1-Alk-1-enyl-2-acyl-sn-glycero-3-phosphoethanolamine + H2O <=> 1-(1-Alkenyl)-sn-glycero-3-phosphoethanolamine + Carboxylate (R07379, EC 3.1.1.4). Catalysed by phospholipase A1/A2: CWC46_04130.
  (R)-Lipoate <=> Lipoyl-AMP. ATP + (R)-Lipoate <=> Diphosphate + Lipoyl-AMP (R07770, EC 6.3.1.20). Catalysed by lipoate---protein ligase: lplA.
  4-Fluoromuconolactone <=> 2-Maleylacetate. 4-Fluoromuconolactone + H2O <=> 2-Maleylacetate + Hydrofluoric acid (R08121, EC 3.1.1.45). Catalysed by carboxymethylenebutenolidase: CWC46_01955.
  Reduced riboflavin <=> Riboflavin. Reduced riboflavin + NAD+ <=> Riboflavin + NADH + H+ (R09750, EC 1.5.1.41). Catalysed by NAD(P)H-flavin reductase: CWC46_00975.
  1D-chiro-Inositol <=> 1-Keto-D-chiro-inositol. 1D-chiro-Inositol + NAD+ <=> 1-Keto-D-chiro-inositol + NADH + H+ (R09951, EC 1.1.1.369). Catalysed by myo-inositol 2-dehydrogenase / D-chiro-inositol 1-dehydrogenase: iolG.
  Linamarin <=> Acetone cyanohydrin. Linamarin + H2O <=> Acetone cyanohydrin + beta-D-Glucose (R10040, EC 3.2.1.21). Catalysed by beta-glucosidase: CWC46_11235, CWC46_16590.
  Propane-1,2-diol <=> Hydroxyacetone. Propane-1,2-diol + NAD+ <=> Hydroxyacetone + NADH + H+ (R10717, EC 1.1.1.6). Catalysed by glycerol dehydrogenase: CWC46_08725.
  L-Allothreonine <=> L-2-Amino-3-oxobutanoic acid. L-Allothreonine + NADP+ <=> L-2-Amino-3-oxobutanoic acid + NADPH + H+ (R10851, EC 1.1.1.381). Catalysed by 3-hydroxy acid dehydrogenase / malonic semialdehyde reductase: CWC46_13585.
  (S)-2-Aminobutanoate <=> 2-Oxobutanoate. (S)-2-Aminobutanoate + 2-Oxoglutarate <=> 2-Oxobutanoate + L-Glutamate (R10991, EC 2.6.1.42). Catalysed by branched-chain amino acid aminotransferase: CWC46_03735, CWC46_06465.
  (S)-2-Aminobutanoate <=> gamma-L-Glutamyl-L-2-aminobutyrate. ATP + L-Glutamate + (S)-2-Aminobutanoate <=> ADP + Orthophosphate + gamma-L-Glutamyl-L-2-aminobutyrate (R10993, EC 6.3.2.2). Catalysed by glutamate---cysteine ligase: CWC46_08340.
  gamma-L-Glutamyl-L-2-aminobutyrate <=> Ophthalmate. ATP + gamma-L-Glutamyl-L-2-aminobutyrate + Glycine <=> ADP + Orthophosphate + Ophthalmate (R10994, EC 6.3.2.3). Catalysed by glutathione synthase: CWC46_05635.
  (R)-Lipoate <=> Enzyme N6-(lipoyl)lysine. ATP + (R)-Lipoate + [Lipoyl-carrier protein]-L-lysine <=> Protein N6-(lipoyl)lysine + AMP + Diphosphate (R11143, EC 6.3.1.20). Catalysed by lipoate---protein ligase: lplA.
  Oxamate <=> Oxalate. Oxamate + H2O <=> Oxalate + Ammonia (R11617, EC 3.5.1.126). Catalysed by oxamate amidohydrolase: CWC46_07565.
  H. pylori KDO2-lipid IVA <=> Stearoyl-KDO2-lipid IVA. Octadecanoyl-[acyl-carrier protein] + H. pylori KDO2-lipid IVA <=> Stearoyl-KDO2-lipid IVA + Acyl-carrier protein (R12193, EC 2.3.1.-). Catalysed by Kdo2-lipid IVA lauroyltransferase/acyltransferase: CWC46_11715.
  Acyl-[acyl-carrier protein] <=> Acyl phosphate. Acyl-[acyl-carrier protein] + Orthophosphate <=> Acyl phosphate + Acyl-carrier protein (R12240, EC 2.3.1.274). Catalysed by phosphate acyltransferase: CWC46_11765.
  (R)-Lipoate <=> Lipoylprotein. ATP + (R)-Lipoate + Glycine cleavage system H <=> Lipoylprotein + AMP + Diphosphate (R12433, EC 6.3.1.20). Catalysed by lipoate---protein ligase: lplA.
  Dihydrolipoate <=> Dihydrolipoyl-AMP. ATP + Dihydrolipoate <=> Dihydrolipoyl-AMP + Diphosphate (R12434). Catalysed by lipoate---protein ligase: lplA.
  Daidzin <=> Daidzein. Daidzin + H2O <=> Daidzein + beta-D-Glucose (R13051, EC 3.2.1.21). Catalysed by beta-glucosidase: CWC46_11235, CWC46_16590.
  Acyl-[acyl-carrier protein] + Malonyl-[acyl-carrier protein] <=> 3-Oxoacyl-[acyl-carrier protein] + CO2 + Acyl-carrier protein (R02768, EC 2.3.1.179, 2.3.1.41). Catalysed by 3-oxoacyl-[acyl-carrier-protein] synthase I: CWC46_02660, CWC46_10255; 3-oxoacyl-[acyl-carrier-protein] synthase II: CWC46_02675, CWC46_11790.

## Other genes on the map
  CWC46_18065: cytochrome bd-I oxidase subunit CydX [K00424; EC 7.1.1.7]
  CWC46_02520: F0F1 ATP synthase subunit A [K02108]
  CWC46_13685: F0F1 ATP synthase subunit A [K02108]
  CWC46_02530: F0F1 ATP synthase subunit B [K02109]
  CWC46_13675: F0F1 ATP synthase subunit B [K02109]
  CWC46_02525: ATP synthase subunit C [K02110]
  atpE (CWC46_13680): ATP synthase F0 subunit C [K02110]
  atpA (CWC46_02540): F0F1 ATP synthase subunit alpha [K02111; EC 7.1.2.2, 7.2.2.1]
  CWC46_13670: alternate F1F0 ATPase, F1 subunit alpha [K02111; EC 7.1.2.2, 7.2.2.1]
  atpD (CWC46_02550): F0F1 ATP synthase subunit beta [K02112; EC 7.1.2.2, 7.2.2.1]
  CWC46_13705: ATP synthase subunit beta [K02112; EC 7.1.2.2, 7.2.2.1]
  CWC46_02535: F0F1 ATP synthase subunit delta [K02113]
  atpC (CWC46_02555): F0F1 ATP synthase subunit epsilon [K02114]
  CWC46_13700: F0F1 ATP synthase subunit epsilon [K02114]
  CWC46_02545: F0F1 ATP synthase subunit gamma [K02115]
  CWC46_13665: F0F1 ATP synthase subunit gamma [K02115]
  CWC46_18990: cytochrome o ubiquinol oxidase subunit III [K02299]
  CWC46_18995: cytochrome o ubiquinol oxidase subunit IV [K02300]
  CWC46_18240: glucosamine-6-phosphate deaminase [K02564; EC 3.5.99.6]
  CWC46_01840: lipopolysaccharide heptosyltransferase RfaC [K02841; EC 2.4.99.23]
  CWC46_01845: ADP-heptose--LPS heptosyltransferase RfaF [K02843; EC 2.4.99.24]
  CWC46_01830: glycosyltransferase family 1 protein [K02844; EC 2.4.1.-]
  rfaQ (CWC46_01835): putative lipopolysaccharide heptosyltransferase III [K02849; EC 2.4.99.25]
  CWC46_06130: peptidoglycan glycosyltransferase FtsI [K03587; EC 3.4.16.4]
  CWC46_00360: monofunctional biosynthetic peptidoglycan transglycosylase [K03814; EC 2.4.99.28]
  CWC46_11855: NAD(P)/FAD-dependent oxidoreductase [K03885; EC 1.6.5.9]
  mrcB (CWC46_08655): penicillin-binding protein 1B [K05365; EC 2.4.99.28, 3.4.16.4]
  CWC46_00610: carboxypeptidase/penicillin-binding protein 1A [K05366; EC 2.4.99.28, 3.4.16.4]
  CWC46_18375: penicillin-binding protein 2 [K05515; EC 3.4.16.4]
  CWC46_12735: hypothetical protein [K05908; EC 1.8.5.2]
  CWC46_16005: serine hydrolase [K07258; EC 3.4.16.4]
  CWC46_18390: serine-type D-Ala-D-Ala carboxypeptidase [K07258; EC 3.4.16.4]
  CWC46_22145: serine-type D-Ala-D-Ala carboxypeptidase [K07259; EC 3.4.16.4, 3.4.21.-]
  CWC46_21995: SCP2 domain-containing protein [K24843]

The pathway described above: Metabolic pathways - Prodigiosinella confusarubida ATCC 39006
KEGG pathway serq01100

## Modules complete in this genome
  Valine/isoleucine biosynthesis, pyruvate => valine / 2-oxobutanoate => isoleucine (M00019)
  Serine biosynthesis, glycerate-3P => serine (M00020)
  Cysteine biosynthesis, serine => cysteine (M00021)
  Shikimate pathway, phosphoenolpyruvate + erythrose-4P => chorismate (M00022)
  Tryptophan biosynthesis, chorismate => tryptophan (M00023)
  Phenylalanine biosynthesis, chorismate => phenylpyruvate => phenylalanine (M00024)
  Tyrosine biosynthesis, chorismate => HPP => tyrosine (M00025)
  GABA (gamma-Aminobutyrate) shunt (M00027)
  Riboflavin biosynthesis, plants and bacteria, GTP => riboflavin/FMN/FAD (M00125)
  Tetrahydrofolate biosynthesis, GTP => THF (M00126)
  Fumarate reductase, prokaryotes (M00150)
  C10-C20 isoprenoid biosynthesis, bacteria (M00364)
  Histidine biosynthesis, PRPP => histidine (M00026)
  Ornithine biosynthesis, glutamate => ornithine (M00028)
  Thiamine biosynthesis, prokaryotes, AIR (+ DXP/tyrosine) => TMP/TPP (M00127)
  Pyrimidine degradation, uracil => beta-alanine, thymine => 3-aminoisobutanoate (M00046)
  De novo purine biosynthesis, PRPP + glutamine => IMP (M00048)
  Adenine ribonucleotide biosynthesis, IMP => ADP,ATP (M00049)
  Guanine ribonucleotide biosynthesis, IMP => GDP,GTP (M00050)
  De novo pyrimidine biosynthesis, glutamine (+ PRPP) => UMP (M00051)
  Pyrimidine ribonucleotide biosynthesis, UMP => UDP/UTP,CDP/CTP (M00052)
  Deoxyribonucleotide biosynthesis, ADP/GDP/CDP/UDP => dATP/dGTP/dCTP/dUTP (M00053)
  beta-Oxidation, acyl-CoA synthesis (M00086)
  KDO2-lipid A biosynthesis, Raetz pathway, LpxL-LpxM type (M00060)
  Glucuronate degradation, glucuronate => pyruvate + glyceraldehyde-3P (M00061)
  CMP-KDO biosynthesis, ribulose-5P => CMP-KDO (M00063)
  ADP-LDmanHep biosynthesis, sedoheptulose-7P => ADP-LDmanHep (M00064)
  Cytochrome bd ubiquinol oxidase (M00153)
  Histidine degradation, histidine => N-formiminoglutamate => glutamate (M00045)
  NADH:quinone oxidoreductase, prokaryotes (M00144)
  Succinate dehydrogenase, prokaryotes (M00149)
  Citrate cycle, first carbon oxidation, oxaloacetate => 2-oxoglutarate (M00010)
  Citrate cycle, second carbon oxidation, 2-oxoglutarate => oxaloacetate (M00011)
  Glyoxylate cycle (M00012)
  Glycolysis, core module involving three-carbon compounds (M00002)
  Gluconeogenesis, oxaloacetate => fructose-6P (M00003)
  Pentose phosphate pathway (Pentose phosphate cycle) (M00004)
  PRPP biosynthesis, ribose-5P => PRPP (M00005)
  Pentose phosphate pathway, oxidative phase, glucose-6P => ribulose-5P (M00006)
  Glycolysis (Embden-Meyerhof pathway), glucose => pyruvate (M00001)
  NAD biosynthesis, aspartate => quinolinate => NAD (M00115)
  Menaquinone biosynthesis, chorismate (+ polyprenyl-PP) => menaquinol (M00116)
  Ubiquinone biosynthesis, prokaryotes, chorismate (+ polyprenyl-PP) => ubiquinol (M00117)
  Glutathione biosynthesis, glutamate => glutathione (M00118)
  Pantothenate biosynthesis, valine/L-aspartate => pantothenate (M00119)
  Pentose phosphate pathway, non-oxidative phase, fructose-6P => ribose-5P (M00007)
  Entner-Doudoroff pathway, glucose-6P => glyceraldehyde-3P + pyruvate (M00008)
  Citrate cycle (TCA cycle, Krebs cycle) (M00009)
  Proline biosynthesis, glutamate => proline (M00015)
  Lysine biosynthesis, succinyl-DAP pathway, aspartate => lysine (M00016)
  Methionine biosynthesis, aspartate => homoserine => methionine (M00017)
  Threonine biosynthesis, aspartate => homoserine => threonine (M00018)
  Coenzyme A biosynthesis, pantothenate => CoA (M00120)
  Heme biosynthesis, plants and bacteria, glutamate => heme (M00121)
  Biotin biosynthesis, pimeloyl-ACP/CoA => biotin (M00123)
  Pyridoxal phosphate biosynthesis, erythrose-4P => pyridoxal-P (M00124)
  C5 isoprenoid biosynthesis, non-mevalonate pathway (M00096)
  Assimilatory sulfate reduction, sulfate => H2S (M00176)
  Trans-cinnamate degradation, trans-cinnamate => acetyl-CoA (M00545)
  UDP-Glc biosynthesis, Glc => UDP-Glc (M00549)
  Ascorbate degradation, ascorbate => D-xylulose-5P (M00550)
  Betaine biosynthesis, choline => betaine (M00555)
  Glycine cleavage system (M00621)
  Galactose degradation, Leloir pathway, galactose => alpha-D-glucose-1P (M00632)
  Und-P-alpha-L-Ara4N biosynthesis, UDP-Glc => UDP-L-Ara4FN => Und-P-alpha-L-Ara4N (M00761)
  Cytochrome o ubiquinol oxidase (M00417)
  Assimilatory nitrate reduction, nitrate => ammonia (M00531)
  UDP-Gal biosynthesis, Gal => UDP-Gal (M00554)
  Isoleucine biosynthesis, threonine => 2-oxobutanoate => isoleucine (M00570)
  Pimeloyl-ACP biosynthesis, BioC-BioH pathway, malonyl-ACP => pimeloyl-ACP (M00572)
  Galacturonate degradation, bacteria, galacturonate => pyruvate + glyceraldehyde-3P (M00631)
  F-type ATPase, prokaryotes and chloroplasts (M00157)
  Phosphate acetyltransferase-acetate kinase pathway, acetyl-CoA => acetate (M00579)
  Carbapenem-3-carboxylate biosynthesis, pyrroline-5-carboxylate + malonyl-CoA => carbapenem-3-carboxylate (M00675)
  Leucine biosynthesis, 2-oxoisovalerate => 2-oxoisocaproate (M00432)
  Fatty acid biosynthesis, initiation (M00082)
  Fatty acid biosynthesis, elongation (M00083)
  CAM (Crassulacean acid metabolism), dark (M00168)
  Pyruvate oxidation, pyruvate => acetyl-CoA (M00307)
  beta-Oxidation (M00087)
  Phosphatidylethanolamine (PE) biosynthesis, PA => PS => PE (M00093)
  Nitrogen fixation, nitrogen => ammonia (M00175)
  Arginine biosynthesis, ornithine => arginine (M00844)
  Siroheme biosynthesis, glutamyl-tRNA => siroheme (M00846)
  Glycogen degradation, glycogen => glucose-6P (M00855)
  dTDP-L-Rha biosynthesis, Glc-1P => dTDP-L-Rha (M00793)
  Prodigiosin biosynthesis, L-proline => prodigiosin (M00837)
  Glycogen biosynthesis, glucose-1P => glycogen/starch (M00854)
  Arginine succinyltransferase pathway, arginine => glutamate (M00879)
  Lipoic acid biosynthesis, plants and bacteria, octanoyl-ACP => dihydrolipoyl-E2/H (M00881)
  Molybdenum cofactor biosynthesis, GTP => molybdenum cofactor (M00880)
  Pyrimidine deoxyribonucleotide biosynthesis, UDP => dTTP (M00938)
  Proline degradation, proline => glutamate (M00970)
  UDP-GlcNAc biosynthesis, prokaryotes, Fru-6P => UDP-GlcNAc (M00909)
  Thiamine salvage pathway, HMP/HET => TMP (M00899)
  Ubiquinone biosynthesis, O2-independent, prokaryotes, chorismate (+ polyprenyl-PP) => ubiquinol (M00989)
  UDP-MurNAc biosynthesis, Fru-6P => UDP-MurNAc (M00995)
  GDP-L-Fuc biosynthesis, GDP-Man => GDP-L-Fuc (M01016)
  PreQ1 biosynthesis, GTP => 7-Aminomethyl-7-deazaguanine (M00988)
  UDP-GlcA/GalA biosynthesis, UDP-Glc => UDP-GlcA => UDP-GalA (M00999)
  GDP-D-Rha4N biosynthesis, Fru-6P => GDP-D-Rha4N (M01006)
  UDP-ManNAcA biosynthesis, UDP-GlcNAc => UDP-ManNAcA (M01014)
  dTDP-D-Fuc4NAc biosynthesis, Glc-1P => dTDP-D-Fuc4NAc (M01025)
  GDP-Man biosynthesis, Fru-6P => GDP-Man (M01000)
  GDP-6-deoxy-Tal biosynthesis, GDP-Man => GDP-6-deoxy-Tal (M01019)

## Related pathways
  Glycolysis / Gluconeogenesis; Citrate cycle (TCA cycle); Pentose phosphate pathway; Pentose and glucuronate interconversions; Fructose and mannose metabolism; Galactose metabolism; Ascorbate and aldarate metabolism; Fatty acid biosynthesis; Fatty acid degradation; Mycolic acid biosynthesis; Ubiquinone and other terpenoid-quinone biosynthesis; Oxidative phosphorylation; Arginine biosynthesis; Purine metabolism; Pyrimidine metabolism; Alanine, aspartate and glutamate metabolism; Glycine, serine and threonine metabolism; Monobactam biosynthesis; Cysteine and methionine metabolism; Valine, leucine and isoleucine degradation; Valine, leucine and isoleucine biosynthesis; Lysine biosynthesis; Lysine degradation; Arginine and proline metabolism; Carbapenem biosynthesis; Prodigiosin biosynthesis; Histidine metabolism; Tyrosine metabolism; Phenylalanine metabolism; Chlorocyclohexane and chlorobenzene degradation; Benzoate degradation; Fluorobenzoate degradation; Tryptophan metabolism; Phenylalanine, tyrosine and tryptophan biosynthesis; Novobiocin biosynthesis; beta-Alanine metabolism; Taurine and hypotaurine metabolism; Phosphonate and phosphinate metabolism; Selenocompound metabolism; Cyanoamino acid metabolism; D-Amino acid metabolism; Glutathione metabolism; Starch and sucrose metabolism; Other glycan degradation; Amino sugar and nucleotide sugar metabolism; Streptomycin biosynthesis; Polyketide sugar unit biosynthesis; Acarbose and validamycin biosynthesis; Lipopolysaccharide biosynthesis; Biosynthesis of various nucleotide sugars; O-Antigen repeat unit biosynthesis; Exopolysaccharide biosynthesis; Peptidoglycan biosynthesis; Teichoic acid biosynthesis; Glycerolipid metabolism; Inositol phosphate metabolism; Glycerophospholipid metabolism; Ether lipid metabolism; alpha-Linolenic acid metabolism; Sphingolipid metabolism; Pyruvate metabolism; Dioxin degradation; Xylene degradation; Toluene degradation; Chloroalkane and chloroalkene degradation; Naphthalene degradation; Aminobenzoate degradation; Glyoxylate and dicarboxylate metabolism; Nitrotoluene degradation; Propanoate metabolism; Styrene degradation; Butanoate metabolism; C5-Branched dibasic acid metabolism; One carbon pool by folate; Methane metabolism; Carbon fixation by Calvin cycle; Other carbon fixation pathways; Thiamine metabolism; Riboflavin metabolism; Vitamin B6 metabolism; Nicotinate and nicotinamide metabolism; Pantothenate and CoA biosynthesis; Biotin metabolism; Lipoic acid metabolism; Folate biosynthesis; Atrazine degradation; Porphyrin metabolism; Terpenoid backbone biosynthesis; Pinene, camphor and geraniol degradation; Nitrogen metabolism; Sulfur metabolism; Caprolactam degradation; Degradation of flavonoids; Steroid degradation; Biosynthesis of various antibiotics; Biosynthesis of various plant secondary metabolites; Biosynthesis of unsaturated fatty acids; Biosynthesis of siderophore group nonribosomal peptides
